# 2-Oxocarboxylic acid metabolism - Qipengyuania algicola
KEGG pathway qid01210
Organism: Qipengyuania algicola (Prokaryotes > Bacteria > Alphaproteobacteria > Qipengyuania)
Projected from a reference pathway through KEGG orthologs, so not all of it need apply to this organism.
Only part of this genome's gene assignments is listed here.
Class: Pathway map

Reactions
- 2-Oxoglutarate => Succinyl-CoA. 2-Oxoglutarate + CoA + NAD+ <=> Succinyl-CoA + CO2 + NADH + H+ (R08549, EC 1.2.1.105). Catalysed by dihydrolipoyl dehydrogenase: lpdA (ACFCW2_10640), lpdA (ACFCW2_12340).
- 2-Oxoadipate => Glutaryl-CoA. 2-Oxoadipate + CoA + NAD+ <=> Glutaryl-CoA + CO2 + NADH + H+ (R01933, EC 1.2.1.-). Catalysed by dihydrolipoyl dehydrogenase: lpdA.
- Pyruvate => Acetyl-CoA. Pyruvate + CoA + NAD+ <=> Acetyl-CoA + CO2 + NADH + H+ (R00209, EC 1.2.1.104). Catalysed by dihydrolipoyl dehydrogenase: lpdA.
- 3-Methyl-2-oxobutanoic acid => 2-Methylpropanoyl-CoA. 3-Methyl-2-oxobutanoic acid + CoA + NAD+ <=> 2-Methylpropanoyl-CoA + CO2 + NADH + H+ (R01210, EC 1.2.1.25). Catalysed by 2-oxoisovalerate dehydrogenase E1 component subunit alpha: ACFCW2_13330; dihydrolipoyl dehydrogenase: lpdA.
- (S)-3-Methyl-2-oxopentanoic acid => (S)-2-Methylbutanoyl-CoA. (S)-3-Methyl-2-oxopentanoic acid + CoA + NAD+ <=> (S)-2-Methylbutanoyl-CoA + CO2 + NADH + H+ (R03171, EC 1.2.1.25). Catalysed by 2-oxoisovalerate dehydrogenase E1 component subunit alpha: ACFCW2_13330; dihydrolipoyl dehydrogenase: lpdA.
- 4-Methyl-2-oxopentanoate => 3-Methylbutanoyl-CoA. 4-Methyl-2-oxopentanoate + CoA + NAD+ <=> 3-Methylbutanoyl-CoA + CO2 + NADH + H+ (R01651, EC 1.2.1.25). Catalysed by 2-oxoisovalerate dehydrogenase E1 component subunit alpha: ACFCW2_13330; dihydrolipoyl dehydrogenase: lpdA.
